AGORA2 Bifidobacterium longum infantis 157F NC: Peptide metabolism
Organism: Bifidobacterium longum infantis 157F NC
18 reactions and 3 genes.

1. Hydrolysis of L-alanyl-L-aspartate (ALAASP1c), EC 3.4.11.23
   L-alanyl-L-aspartate + Water ⇌ L-alanine + L-aspartate  (cytosol)
   Genes: 565040.3.peg.1625 or 565040.3.peg.448 or 565040.3.peg.501 or 565040.3.peg.501
   MetaNetX MNXR63966

2. Hydrolysis of L-alanyl-L-glutamine (ALAGLN1c), EC 3.4.11.23
   L-alanyl-L-glutamine + Water ⇌ L-alanine + L-glutamine  (cytosol)
   Genes: 565040.3.peg.1625 or 565040.3.peg.448 or 565040.3.peg.501 or 565040.3.peg.501
   MetaNetX MNXR63967

3. Hydrolysis of L-alanyl-L-glutamate (ALAGLU1c), EC 3.4.11.23
   L-alanyl-L-glutamate + Water ⇌ L-alanine + L-glutamate  (cytosol)
   Genes: 565040.3.peg.1625 or 565040.3.peg.448 or 565040.3.peg.501 or 565040.3.peg.501
   MetaNetX MNXR46338

4. Hydrolysis of L-alanylglycine (ALAGLY1c), EC 3.4.11.23
   L-alanylglycine + Water ⇌ L-alanine + Glycine  (cytosol)
   Genes: 565040.3.peg.1625 or 565040.3.peg.448 or 565040.3.peg.501 or 565040.3.peg.501
   MetaNetX MNXR63968

5. Hydrolysis of L-alanyl-L-histidine (ALAHIS1c), EC 3.4.11.23
   L-alanyl-L-histidine + Water ⇌ L-alanine + L-histidine  (cytosol)
   Genes: 565040.3.peg.1625 or 565040.3.peg.448 or 565040.3.peg.501 or 565040.3.peg.501
   MetaNetX MNXR63969

6. Hydrolysis of L-alanyl-L-leucine (ALALEU1c), EC 3.4.11.23
   L-alanyl-L-leucine + Water ⇌ L-alanine + L-leucine  (cytosol)
   Genes: 565040.3.peg.1625 or 565040.3.peg.448 or 565040.3.peg.501 or 565040.3.peg.501
   MetaNetX MNXR14387

7. Hydrolysis of L-alanyl-L-threonine (ALATHR1c), EC 3.4.11.23
   L-alanyl-L-threonine + Water ⇌ L-alanine + L-threonine  (cytosol)
   Genes: 565040.3.peg.1625 or 565040.3.peg.448 or 565040.3.peg.501 or 565040.3.peg.501
   MetaNetX MNXR80879

8. Hydrolysis of L-methionyl-L-alanine (METALA1c), EC 3.4.11.23
   Water + L-methionyl-L-alanine ⇌ L-alanine + L-methionine  (cytosol)
   Genes: 565040.3.peg.1625 or 565040.3.peg.448 or 565040.3.peg.501 or 565040.3.peg.501
   MetaNetX MNXR80876

9. Hydrolysis of Glycyl-L-methionine (GLYMET1c), EC 3.4.11.23
   Glycyl-L-methionine + Water ⇌ Glycine + L-methionine  (cytosol)
   Genes: 565040.3.peg.1625 or 565040.3.peg.448 or 565040.3.peg.501 or 565040.3.peg.501
   MetaNetX MNXR63965

10. Hydrolysis of Glycyl-L-asparagine (GLYASN1c), EC 3.4.11.23
   Glycyl-L-asparagine + Water ⇌ L-asparagine + Glycine  (cytosol)
   Genes: 565040.3.peg.1625 or 565040.3.peg.448 or 565040.3.peg.501 or 565040.3.peg.501
   MetaNetX MNXR63971

11. Hydrolysis of Glycyl-L-aspartate (GLYASP1c), EC 3.4.11.23
   Glycyl-L-aspartate + Water ⇌ L-aspartate + Glycine  (cytosol)
   Genes: 565040.3.peg.1625 or 565040.3.peg.448 or 565040.3.peg.501 or 565040.3.peg.501
   MetaNetX MNXR63975

12. Hydrolysis of Glycyl-L-glutamine (GLYGLN1c), EC 3.4.11.23
   Glycyl-L-glutamine + Water ⇌ L-glutamine + Glycine  (cytosol)
   Genes: 565040.3.peg.1625 or 565040.3.peg.448 or 565040.3.peg.501 or 565040.3.peg.501
   MetaNetX MNXR63972

13. Hydrolysis of Glycyl-L-glutamate (GLYGLU1c), EC 3.4.11.23
   Glycyl-L-glutamate + Water ⇌ L-glutamate + Glycine  (cytosol)
   Genes: 565040.3.peg.1625 or 565040.3.peg.448 or 565040.3.peg.501 or 565040.3.peg.501
   MetaNetX MNXR63973

14. Hydrolysis of Glycylleucine (GLYLEUHYDROc), EC 3.4.11.2
   Glycylleucine + Water ⇌ Glycine + L-leucine  (cytosol)
   Genes: 565040.3.peg.1625 or 565040.3.peg.448 or 565040.3.peg.501 or 565040.3.peg.501
   MetaNetX MNXR100349

15. Hydrolysis of Glycylphenylalanine (GLYPHEHYc), EC 3.4.11.2
   Glycylphenylalanine + Water ⇌ Glycine + L-phenylalanine  (cytosol)
   Genes: 565040.3.peg.1625 or 565040.3.peg.448 or 565040.3.peg.501 or 565040.3.peg.501
   MetaNetX MNXR100357

16. Hydrolysis of Prolylglycine (GLYPROPRO1c), EC 3.4.13.18
   Glycylproline + Water ⇌ Glycine + L-proline  (cytosol)
   Genes: 565040.3.peg.1625 or 565040.3.peg.448 or 565040.3.peg.501 or 565040.3.peg.501
   MetaNetX MNXR100360

17. Hydrolysis of Glycyl-L-tyrosine (GLYTYR1c), EC 3.4.11.23
   Glycyl-L-tyrosine + Water ⇌ Glycine + L-tyrosine  (cytosol)
   Genes: 565040.3.peg.1625 or 565040.3.peg.448 or 565040.3.peg.501 or 565040.3.peg.501
   MetaNetX MNXR29607

18. Gly-Cys aminopeptidase (AMPTASEGC)
   Gly-Cys + Water → L-cysteine + Glycine  (cytosol)
   Genes: 565040.3.peg.1625 or 565040.3.peg.448 or 565040.3.peg.501 or 565040.3.peg.501
   MetaNetX MNXR29604

Genes: 565040.3.peg.1625, 565040.3.peg.448, 565040.3.peg.501